Lactobacillus_mucosae (ChildrenGutMicrobialGEMs): Pyrimidine metabolism
Organism: Limosilactobacillus mucosae
55 reactions.

1. Carbamoyl-phosphate:L-aspartate carbamoyltransferase, EC 2.1.3.2
   L-Aspartate + Carbamoylphosphate → 2 H+ + Phosphate + N-Carbamoyl-L-aspartate  (cyrosol)

2. (S)-Dihydroorotate amidohydrolase, EC 3.5.2.3
   H2O + S-Dihydroorotate ⇌ H+ + N-Carbamoyl-L-aspartate  (cyrosol)

3. ATP:nucleoside-diphosphate phosphatransferase, EC 2.7.4.6
   ATP + UDP ⇌ ADP + UTP  (cyrosol)

4. UTP:ammonia ligase(ADP-forming), EC 6.3.4.2
   ATP + NH3 + UTP ⇌ 2 H+ + ADP + Phosphate + CTP  (cyrosol)

5. ATP:nucleoside-diphosphate phosphatransferase, EC 2.7.4.6
   ATP + CDP ⇌ ADP + CTP  (cyrosol)

6. Ribonucleotide reductase: CTP, EC 1.17.4.2
   CTP + trdrd → dCTP + H2O + trdox  (cyrosol)

7. dCTP:uridine 5'-phosphotransferase, EC 2.7.1.48
   Uridine + dCTP ⇌ UMP + dCDP  (cyrosol)

8. dGTP:uridine 5'-phosphotransferase, EC 2.7.1.48
   Uridine + dGTP ⇌ UMP + dGDP  (cyrosol)

9. dTTP:uridine 5'-phosphotransferase, EC 2.7.1.48
   Uridine + TTP ⇌ UMP + dTDP  (cyrosol)

10. Uridine 5'-monophosphate phosphohydrolase, EC 3.1.3.5
   UMP + H2O → H+ + Uridine + Phosphate  (cyrosol)

11. ITP:uridine 5'-phosphotransferase, EC 2.7.1.48
   Uridine + ITP ⇌ UMP + IDP  (cyrosol)

12. UTP:uridine 5'-phosphotransferase, EC 2.7.1.48
   Uridine + UTP ⇌ UMP + UDP  (cyrosol)

13. dUTP:uridine 5'-phosphotransferase, EC 2.7.1.48
   Uridine + dUTP ⇌ UMP + dUDP  (cyrosol)

14. dATP:uridine 5'-phosphotransferase, EC 2.7.1.48
   Uridine + dATP ⇌ UMP + dADP  (cyrosol)

15. ATP:nucleoside-phosphate phosphotransferase, EC 2.7.4.-
   ATP + UMP ⇌ ADP + UDP  (cyrosol)

16. ATP:uridine 5'-phosphotransferase, EC 2.7.1.48
   ATP + Uridine ⇌ ADP + UMP  (cyrosol)

17. GTP:uridine 5'-phosphotransferase, EC 2.7.1.48
   Uridine + GTP ⇌ UMP + GDP  (cyrosol)

18. dATP:cytidine 5'-phosphotransferase, EC 2.7.1.48
   Cytidine + dATP ⇌ CMP + dADP  (cyrosol)

19. dUTP:cytidine 5'-phosphotransferase, EC 2.7.1.48
   Cytidine + dUTP ⇌ CMP + dUDP  (cyrosol)

20. ATP:nucleoside-diphosphate phosphatransferase, EC 2.7.4.6
   ATP + dUDP ⇌ ADP + dUTP  (cyrosol)

21. dUTP nucleotidohydrolase, EC 3.6.1.19
   H2O + dUTP → PPi + dUMP  (cyrosol)

22. ATP:deoxyuridine 5'-phosphotransferase, EC 2.7.1.21
   ATP + Deoxyuridine ⇌ ADP + dUMP  (cyrosol)

23. 5'-nucleotidase (dUMP), EC 3.1.3.5
   H2O + dUMP → H+ + Phosphate + Deoxyuridine  (cyrosol)

24. deoxyuridine:orthophosphate 2-deoxy-D-ribosyltransferase, EC 2.4.2.1
   H+ + Phosphate + Deoxyuridine ⇌ deoxyribose-1-phosphate + Uracil  (cyrosol)

25. UMP:pyrophosphate phosphoribosyltransferase, EC 2.4.2.9
   PRPP + Uracil → PPi + UMP  (cyrosol)

26. Uracil hydro-lyase (adding D-ribose 5-phosphate), EC 4.2.1.70
   ribose-5-phosphate + Uracil → H2O + Pseudouridine 5'-phosphate  (cyrosol)

27. Uridine:orthophosphate ribosyltransferase, EC 2.4.2.2
   H+ + Uridine + Phosphate ⇌ Ribose 1-phosphate + Uracil  (cyrosol)

28. Cytidine:orthophosphate alpha-D-ribosyltransferase, EC 2.4.2.2
   H+ + Phosphate + Cytidine ⇌ Ribose 1-phosphate + Cytosine  (cyrosol)

29. Cytosine aminohydrolase, EC 3.5.4.1
   H+ + H2O + Cytosine → NH3 + Uracil  (cyrosol)
   Genes: unknown gene

30. ATP:dTMP phosphotransferase, EC 2.7.4.4
   ATP + dUMP ⇌ ADP + dUDP  (cyrosol)

31. 5,10-methylenetetrahydrofolate,FADH2:dUMP C-methyltransferase, EC 2.1.1.148
   dUMP + 5-10-Methylenetetrahydrofolate + FADH2 → Tetrahydrofolate + FAD + dTMP  (cyrosol)
   Genes: unknown gene

32. ATP:thymidine 5'-phosphotransferase, EC 2.7.1.21
   ATP + Thymidine ⇌ ADP + dTMP  (cyrosol)

33. ATP:dTMP phosphotransferase, EC 2.7.4.12
   ATP + dTMP ⇌ ADP + dTDP  (cyrosol)

34. dTTP:cytidine 5'-phosphotransferase, EC 2.7.1.48
   TTP + Cytidine ⇌ CMP + dTDP  (cyrosol)

35. ATP:nucleoside-diphosphate phosphatransferase, EC 2.7.4.6
   ATP + dTDP ⇌ ADP + TTP  (cyrosol)

36. Thymidylate 5'-phosphohydrolase, EC 3.1.3.35
   H2O + dTMP → H+ + Phosphate + Thymidine  (cyrosol)

37. dGTP:cytidine 5'-phosphotransferase, EC 2.7.1.48
   Cytidine + dGTP ⇌ CMP + dGDP  (cyrosol)

38. ATP:nucleoside-diphosphate phosphatransferase, EC 2.7.4.6
   ATP + dCDP ⇌ ADP + dCTP  (cyrosol)

39. dCTP:cytidine 5'-phosphotransferase, EC 2.7.1.48
   dCTP + Cytidine ⇌ dCDP + CMP  (cyrosol)

40. TRDR, EC 1.6.4.5
   H+ + NADPH + trdox ⇌ NADP + trdrd  (cyrosol)

41. Ribonucleotide reductase: UTP, EC 1.17.4.2
   trdrd + UTP → H2O + dUTP + trdox  (cyrosol)

42. 2'-Deoxycytidine diphosphate:oxidized-thioredoxin 2'-oxidoreductase, EC 1.17.4.1
   trdrd + CDP → dCDP + H2O + trdox  (cyrosol)

43. 2'-Deoxyuridine 5'-diphosphate:oxidized-thioredoxin, EC 1.17.4.1
   UDP + trdrd → H2O + dUDP + trdox  (cyrosol)

44. UTP:cytidine 5'-phosphotransferase, EC 2.7.1.48
   Cytidine + UTP ⇌ CMP + UDP  (cyrosol)

45. UTP:ammonia ligase(ADP-forming), EC 6.3.4.2
   ATP + H2O + L-Glutamine + UTP → 2 H+ + ADP + Phosphate + L-Glutamate + CTP  (cyrosol)

46. (S)-Dihydroorotate:oxygen oxidoreductase, EC 1.3.3.1
   O2 + S-Dihydroorotate → H2O2 + Orotate  (cyrosol)

47. Orotidine-5'-phosphate:pyrophosphate phosphoribosyltransferase, EC 2.4.2.10
   PRPP + Orotate → PPi + Orotidylic acid  (cyrosol)

48. Orotidine-5'-phosphate carboxy-lyase, EC 4.1.1.23
   H+ + Orotidylic acid → UMP + CO2  (cyrosol)

49. Cytidine-5'-monophosphate phosphohydrolase, EC 3.1.3.5
   H2O + CMP → H+ + Phosphate + Cytidine  (cyrosol)

50. GTP:cytidine 5'-phosphotransferase, EC 2.7.1.-
   Cytidine + GTP ⇌ CMP + GDP  (cyrosol)

51. ATP:cytidine 5'-phosphotransferase, EC 2.7.1.-
   ATP + Cytidine ⇌ ADP + CMP  (cyrosol)

52. Cytidine aminohydrolase, EC 3.5.4.5
   H+ + H2O + Cytidine → Uridine + NH3  (cyrosol)
   Genes: unknown gene

53. 2'-Deoxycytidine 5'-monophosphate phosphohydrolase, EC 3.1.3.-
   H2O + dCMP → H+ + Phosphate + Deoxycytidine  (cyrosol)

54. dCMP aminohydrolase, EC 3.5.4.12
   H+ + H2O + dCMP → NH3 + dUMP  (cyrosol)

55. ATP:CMP phosphotransferase, EC 2.7.4.14
   ATP + CMP → ADP + CDP  (cyrosol)
   Genes: unknown gene